Vitamin B2 metabolism in Enterococcus gilvus CR1
Subsystem of AGORA2 Enterococcus gilvus CR1, a genome-scale metabolic model of Enterococcus gilvus CR1, version 2.01. It holds 5 reactions and 6 genes.

1. Ferroxidase, EC 1.16.3.1
   4 Fe2+ + 4 H+ + O2 -> 4 Fe3+ + 2 H2O  (cytosol)
   Genes: EGCR1_RS19155 or EGCR1_RS12200

2. GTP diphosphokinase, EC 2.7.6.5
   ATP + GTP -> AMP + Guanosine 3-diphosphate 5-triphosphate + H+  (cytosol)
   Genes: EGCR1_RS10480 or yjbM

3. 5-Nucleotidase (dTMP), EC 3.1.3.35, 3.1.3.5, 3.1.3.89
   H2O + NMN -> phosphate + N-Ribosylnicotinamide  (cytosol)
   Genes: EGCR1_RS00890

4. Riboflavin Kinase, EC 2.7.1.26
   ATP + Riboflavin -> ADP + FMN + H+  (cytosol)
   Genes: ribF and ribF

5. FMN Adenylyltransferase, EC 2.7.7.2
   ATP + FMN + H+ -> FAD + Diphosphate  (cytosol)
   Genes: ribF and ribF

Genes: EGCR1_RS19155, EGCR1_RS12200, ribF, EGCR1_RS10480, yjbM, EGCR1_RS00890